A KEGG organism pathway
Organism: Rhodothermus marinus SG0.5JP17-172 (Prokaryotes > Bacteria > Rhodothermota > Rhodothermus)
Projected from a reference pathway through KEGG orthologs, so not all of it need apply to this organism.

Genes:
* Rhom172_1053: DNA-directed RNA polymerase subunit beta [K03043; EC 2.7.7.6]
* Rhom172_1054: DNA-directed RNA polymerase subunit beta' [K03046; EC 2.7.7.6]
* Rhom172_2013: DNA-directed RNA polymerase subunit alpha [K03040; EC 2.7.7.6]

The pathway described above: RNA polymerase - Rhodothermus marinus SG0.5JP17-172
KEGG pathway rmg03020
Class: Genetic Information Processing > Transcription
